Selenocompound metabolism in Capnocytophaga sputigena
Subsystem of 1019.50 (emmamglass/PATHGENN), a genome-scale metabolic model of Capnocytophaga sputigena. It holds 6 reactions and 18 genes.
The model file names no subsystems; reactions are grouped by the subsystem or pathway that their identifiers have in BiGG, VMH, KEGG or MetaCyc, so a group may be only a fragment of its pathway.
Identifiers like sphz:E3D81_00260 are KEGG genes, often of other species, which seem to stand in for this genome's matching genes.

reaction | equation | compartment | EC | gene rule | PMID
rxn32752_c: Hydrogen selenide:NADP+ oxidoreductase | Selenite + 3 NADPH + 4 H+ <=> Selenide + 3 H2O + 3 NADP | cytosol | 1.8.1.-, 1.8.1.9 | sphz:E3D81_00260 or cspu:CGC55_01480 or cspu:CGC55_03835 or dpb:BABL1_gene_827 or git:C6V83_10585 or bug:BC1001_1598 | -
rxn27531_c: Selenide,Water Dikinase | H2O + ATP + Selenide <=> Selenophosphate + Phosphate + AMP + H+ | cytosol | 2.7.9.3 | bmed:GYM46_14115 | -
rxn16213_c: methaneselenol:NADP+ oxidoreductase | Methylselenic acid + 2 NADPH + 3 H+ <=> Methaneselenol + 2 H2O + 2 NADP | cytosol | 1.8.1.9 | sphz:E3D81_00260 or cspu:CGC55_01480 or cspu:CGC55_03835 or dpb:BABL1_gene_827 or git:C6V83_10585 or bug:BC1001_1598 | -
rxn23129_c: ATP:selenate adenylyltransferase | Selenate + ATP <=> Adenylylselenate + PPi | cytosol | 2.7.7.4 | gao:A2G06_08380 or brk:CWS35_01960 or capn:CBG49_03535 or fer:FNB15_04195 or cdq:BOQ54_18705 or taz:TREAZ_1731 or brc:BCCGELA001_32535 or cspu:CGC55_12805 | -
rxn03379_c: Selenocystathionine L-homocysteine-lyase (deaminating) | Selenocystathionine + H2O <=> NH3 + Pyruvate + Selenohomocysteine | cytosol | 4.4.1.8 | cspu:CGC55_02875 | -
rxn16206_c: 5-methyltetrahydropteroyltri-L-glutamate:L-selenohomocysteine Se-methyltransferase | Selenohomocysteine + 5-Methyltetrahydropteroyltri-L-glutamate <=> Selenomethionine + Tetrahydropteroyltri-L-glutamate | cytosol | 2.1.1.13, 2.1.1.14 | cspu:CGC55_12860 or daa:AKL17_2636 | -

Genes: sphz:E3D81_00260, cspu:CGC55_01480, cspu:CGC55_03835, dpb:BABL1_gene_827, git:C6V83_10585, bug:BC1001_1598, cspu:CGC55_12860, daa:AKL17_2636, bmed:GYM46_14115, gao:A2G06_08380, brk:CWS35_01960, capn:CBG49_03535, fer:FNB15_04195, cdq:BOQ54_18705, taz:TREAZ_1731, brc:BCCGELA001_32535, cspu:CGC55_12805, cspu:CGC55_02875